Glycerophospholipid metabolism in Stenotrophomonas maltophilia PML168 (part 1 of 2)
Subsystem of AGORA2 Stenotrophomonas maltophilia PML168, a genome-scale metabolic model of Stenotrophomonas maltophilia PML168, version 2.01. It holds 179 reactions and 50 genes.

1. 2-Acyl-1-(1-alkenyl)-sn-glycero-3-phosphate hydrolase (AAGPH)
   2-Acyl-1-(1-Alkenyl)-Sn-Glycero-3-Phosphate + H2O <-> 1-Alkenyl-2-acylglycerol + 2 H+ + phosphate  (cytosol)
   Genes: WP_026069897.1

2. 14-methyl-hexa-decanoyl-ACP[acyl-carrier-protein] transferase (AIHPDCOATA), EC 2.3.1.180
   14-methyl-hexa-decanoyl-ACP + CoA <-> acyl carrier protein + fa12coa,Anteiso-C17:0 CoA Anteisoheptadecanoyl-CoA  (cytosol)
   Genes: BN96_RS11440 or BN96_RS15420 or WP_026070121.1

3. 2-methylbutanoyl-CoA[acyl-carrier-protein] transferase (2MBCOATA), EC 2.3.1.180
   2-methylbutanoyl-CoA(4-) + acyl carrier protein <-> 2-methylbutanoyl-ACP,2-methylbutyryl-ACP + CoA  (cytosol)
   Genes: BN96_RS15420 or BN96_RS11440 or WP_026070121.1

4. 12-methyl-tetra-decanoyl-ACP[acyl-carrier-protein] transferase (AIPDCOATA), EC 2.3.1.180
   12-methyl-tetra-decanoyl-ACP + CoA <-> acyl carrier protein + fa4coa,Anteiso-C15:0 CoA Anteisopentadecanoyl-CoA  (cytosol)
   Genes: BN96_RS15420 or BN96_RS11440 or WP_026070121.1

5. 2-methylpropionyl-CoA[acyl-carrier-protein] transferase (IBCOATA), EC 2.3.1.180
   acyl carrier protein + isobutyryl-CoA(4-) <-> 2-methylpropionyl-ACP,isobutyryl-ACP + CoA  (cytosol)
   Genes: BN96_RS15420 or BN96_RS11440 or WP_026070121.1

6. 14-methyl-pentadecanoyl-ACP[acyl-carrier-protein] transferase (IHDCOATA), EC 2.3.1.180
   14-methyl-pentadecanoyl-ACP + CoA <-> acyl carrier protein + fa6coa,Iso-C16:0 CoA Isohexadecanoyl-CoA  (cytosol)
   Genes: BN96_RS15420 or BN96_RS11440 or WP_026070121.1

7. 15-methyl-hexa-decanoyl-ACP[acyl-carrier-protein] transferase (IHPDCOATA), EC 2.3.1.180
   15-methyl-hexa-decanoyl-ACP + CoA <-> acyl carrier protein + fa11coa, Iso-C17:0 CoA Isoheptadecanoyl-CoA  (cytosol)
   Genes: BN96_RS15420 or BN96_RS11440 or WP_026070121.1

8. 13-methyl-tetra-decanoyl-ACP[acyl-carrier-protein] transferase (IPDCOATA), EC 2.3.1.180
   13-methyl-tetra-decanoyl-ACP + CoA <-> acyl carrier protein + fa3coa,Iso-C15:0 CoA Isopentadecanoyl-CoA  (cytosol)
   Genes: BN96_RS11440 or BN96_RS15420 or WP_026070121.1

9. 12-methyl-tridecanoyl-ACP[acyl-carrier-protein] transferase (ITDCOATA), EC 2.3.1.180
   12-methyl-tridecanoyl-ACP + CoA <-> acyl carrier protein + fa1coa,Iso-C14:0 CoA Isotetradecanoyl-CoA  (cytosol)
   Genes: WP_026070121.1 or BN96_RS11440 or BN96_RS15420

10. 3-methylbutanoyl-CoA[acyl-carrier-protein] transferase (IVCOATA), EC 2.3.1.180
   acyl carrier protein + Isovaleryl-CoA <-> 3-methylbutanoyl-ACP,isovaleryl-ACP + CoA  (cytosol)
   Genes: WP_026070121.1 or BN96_RS15420 or BN96_RS11440

11. hexadecanoyl-ACP[acyl-carrier-protein] transferase (PMTCOATA), EC 2.3.1.180
   CoA + Palmitoyl-ACP (n-C16:0ACP) <-> acyl carrier protein + Palmitoyl-CoA (n-C16:0CoA)  (cytosol)
   Genes: WP_026070121.1 or BN96_RS15420 or BN96_RS11440

12. stearyl-ACP[acyl-carrier-protein] transferase (STCOATA), EC 2.3.1.180
   CoA + Octadecanoyl-ACP (n-C18:0ACP) <-> acyl carrier protein + Stearoyl-CoA (n-C18:0CoA)  (cytosol)
   Genes: BN96_RS15420 or BN96_RS11440 or WP_026070121.1

13. tetradecanoyl-ACP[acyl-carrier-protein] transferase (TDCOATA), EC 2.3.1.180
   CoA + Myristoyl-ACP (n-C14:0ACP) <-> acyl carrier protein + Tetradecanoyl-CoA (n-C14:0CoA)  (cytosol)
   Genes: BN96_RS11440 or BN96_RS15420 or WP_026070121.1

14. isotetradecanoyl-glycerol-3-phosphate O-acyltransferase (G3PATI14), EC 2.3.1.15
   Glycerol 3-phosphate + H+ + fa1coa,Iso-C14:0 CoA Isotetradecanoyl-CoA -> 1-isotetradecanoyl-sn-glycerol 3-phosphate (12-methyl-tridecanoyl, iso-C14) + CoA  (cytosol)
   Genes: BN96_RS09035

15. isopentadecanoyl-glycerol-3-phosphate O-acyltransferase (G3PATI15), EC 2.3.1.15
   Glycerol 3-phosphate + H+ + fa3coa,Iso-C15:0 CoA Isopentadecanoyl-CoA -> 1-isopentadecanoyl-sn-glycerol 3-phosphate (13-methyl-tetradecanoyl, iso-C15) + CoA  (cytosol)
   Genes: BN96_RS09035

16. isoheptadecanoyl-1-acylglycerol-3-phosphate O-acyltransferase (ACOAAGPATI17), EC 2.3.1.51
   1-isoheptadecanoyl-sn-glycerol 3-phosphate (15-methyl-hexadecanoyl, iso-C17) + fa11coa, Iso-C17:0 CoA Isoheptadecanoyl-CoA -> CoA + 1,2-diisoheptadecanoyl-sn-glycerol 3-phosphate (15-methyl-hexadecanoyl, iso-C17)  (cytosol)

17. isoheptadecanoyl-phosphatidate cytidylyltransferase (DASYNI17), EC 2.7.7.41
   CTP + H+ + 1,2-diisoheptadecanoyl-sn-glycerol 3-phosphate (15-methyl-hexadecanoyl, iso-C17) -> CDP-1,2-diisoheptadecanoylglycerol (15-methyl-hexadecanoyl, iso-C17) + Diphosphate  (cytosol)
   Genes: BN96_RS10475 or WP_019184401.1

18. isoheptadecanoyl-CDPdiacylglycerolsn-glycerol-3-phosphate 3-phosphatidyltransferase (PGSAI17), EC 2.7.8.5
   CDP-1,2-diisoheptadecanoylglycerol (15-methyl-hexadecanoyl, iso-C17) + Glycerol 3-phosphate -> CMP + H+ + Phosphatidylglycerophosphate (15-methyl-hexadecanoyl, iso-C17)  (cytosol)
   Genes: BN96_RS05055 or WP_019183370.1

19. isoheptadecanoyl-Phosphatidylglycerophosphate phosphohydrolase (PGPPI17), EC 3.1.3.27
   H2O + Phosphatidylglycerophosphate (15-methyl-hexadecanoyl, iso-C17) -> Phosphatidylglycerol (15-methyl-hexadecanoyl, iso-C17) + phosphate  (cytosol)

20. isoheptadecanoyl-cardiolipin synthase (CLPNSI17), EC 2.7.8.-
   2 Phosphatidylglycerol (15-methyl-hexadecanoyl, iso-C17) <-> cardiolipin (15-methyl-hexadecanoyl, iso-C17) + Glycerol  (cytosol)
   Genes: BN96_RS08725 or BN96_RS16865

21. myristoyl-cardiolipin synthase (CLPNS140), EC 2.7.8.-
   2 Phosphatidylglycerol (ditetradecanoyl, n-C14:0) <-> cardiolipin (tetratetradecanoyl, n-C14:0) + Glycerol  (cytosol)
   Genes: BN96_RS16865 or BN96_RS08725

22. palmitoyl-cardiolipin synthase (CLPNS160), EC 2.7.8.-
   2 Phosphatidylglycerol (dihexadecanoyl, n-C16:0) <-> cardiolipin (tetrahexadecanoyl, n-C16:0) + Glycerol  (cytosol)
   Genes: BN96_RS16865 or BN96_RS08725

23. stearoyl-cardiolipin synthase (CLPNS180), EC 2.7.8.-
   2 Phosphatidylglycerol (dioctadecanoyl, n-C18:0) <-> cardiolipin (tetraoctadecanoyl, n-C18:0) + Glycerol  (cytosol)
   Genes: BN96_RS16865 or BN96_RS08725

24. anteisopentadecanoyl-cardiolipin synthase (CLPNSAI15), EC 2.7.8.-
   2 Phosphatidylglycerol (12-methyl-tetradecanoyl, anteiso-C15) <-> cardiolipin (12-methyl-tetradecanoyl, anteiso-C15) + Glycerol  (cytosol)
   Genes: BN96_RS16865 or BN96_RS08725

25. anteisoheptadecanoyl-cardiolipin synthase (CLPNSAI17), EC 2.7.8.-
   2 Phosphatidylglycerol (14-methyl-hexadecanoyl, anteiso-C17) <-> cardiolipin (14-methyl-hexadecanoyl, anteiso-C17) + Glycerol  (cytosol)
   Genes: BN96_RS16865 or BN96_RS08725

26. isotetradecanoyl-cardiolipin synthase (CLPNSI14), EC 2.7.8.-
   2 Phosphatidylglycerol (12-methyltridecanoyl, iso-C14) <-> cardiolipin (12-methyl-tridecanoyl, iso-C14) + Glycerol  (cytosol)
   Genes: BN96_RS08725 or BN96_RS16865

27. isopentadecanoyl-cardiolipin synthase (CLPNSI15), EC 2.7.8.-
   2 Phosphatidylglycerol (13-methyltetradecanoyl, iso-C15) <-> cardiolipin (13-methyl-tetradecanoyl, iso-C15) + Glycerol  (cytosol)
   Genes: BN96_RS08725 or BN96_RS16865

28. isohexadecanoyl-cardiolipin synthase (CLPNSI16), EC 2.7.8.-
   2 Phosphatidylglycerol (14-methylpentadecanoyl, iso-C16) <-> cardiolipin (14-methyl-pentadecanoyl, iso-C16) + Glycerol  (cytosol)
   Genes: BN96_RS16865 or BN96_RS08725

29. cardiolipin synthase (CLS)
   2 Phosphatidylglycerol <-> cardiolipin + Glycerol  (cytosol)
   Genes: WP_019183592.1

30. Glycerol Kinase (GLYK), EC 2.7.1.30
   ATP + Glycerol -> ADP + Glycerol 3-phosphate + H+  (cytosol)
   Genes: BN96_RS06335 or WP_019183621.1

31. glycerol-3-phosphate acyltransferase (C12:0) (G3PAT120), EC 2.3.1.15
   Dodecanoyl-ACP (n-C12:0ACP) + Glycerol 3-phosphate -> 1-acyl-sn-glycerol 3-phosphate(2-) + acyl carrier protein  (cytosol)
   Genes: BN96_RS09035

32. Lysophospholipase L1 (2-acylglycerophosphotidate, n-C12:0) (LPLIPAL1A120), EC 3.1.1.5
   1-acyl-sn-glycerol 3-phosphate(2-) + H2O -> laurate + Glycerol 3-phosphate + H+  (cytosol)
   Genes: WP_019183770.1

33. glycerol-3-phosphate acyltransferase (C14:0) (G3PAT140), EC 2.3.1.15
   Glycerol 3-phosphate + Myristoyl-ACP (n-C14:0ACP) -> 1-tetradecanoyl-sn-glycerol 3-phosphate + acyl carrier protein  (cytosol)
   Genes: BN96_RS09035

34. Lysophospholipase L1 (2-acylglycerophosphotidate, n-C14:0) (LPLIPAL1A140), EC 3.1.1.5
   1-tetradecanoyl-sn-glycerol 3-phosphate + H2O -> Glycerol 3-phosphate + H+ + tetradecanoate (n-C14:0)  (cytosol)
   Genes: WP_019183770.1

35. glycerol-3-phosphate acyltransferase (C14:1) (G3PAT141), EC 2.3.1.15
   Glycerol 3-phosphate + cis-tetradec-7-enoyl-[acyl-carrier protein] (n-C14:1) -> 1-tetradec-7-enoyl-sn-glycerol 3-phosphate + acyl carrier protein  (cytosol)
   Genes: BN96_RS09035

36. Lysophospholipase L1 (2-acylglycerophosphotidate, n-C14:1) (LPLIPAL1A141), EC 3.1.1.5
   1-tetradec-7-enoyl-sn-glycerol 3-phosphate + H2O -> Glycerol 3-phosphate + H+ + tetradecenoate (n-C14:1)  (cytosol)
   Genes: WP_019183770.1

37. glycerol-3-phosphate acyltransferase (C16:0) (G3PAT160), EC 2.3.1.15
   Glycerol 3-phosphate + Palmitoyl-ACP (n-C16:0ACP) -> 1-hexadecanoyl-sn-glycerol 3-phosphate + acyl carrier protein  (cytosol)
   Genes: BN96_RS09035

38. Lysophospholipase L1 (2-acylglycerophosphotidate, n-C16:0) (LPLIPAL1A160), EC 3.1.1.5
   1-hexadecanoyl-sn-glycerol 3-phosphate + H2O -> Glycerol 3-phosphate + H+ + Hexadecanoate (n-C16:0)  (cytosol)
   Genes: WP_019183770.1

39. glycerol-3-phosphate acyltransferase (C16:1) (G3PAT161), EC 2.3.1.15
   Glycerol 3-phosphate + cis-hexadec-9-enoyl-[acyl-carrier protein] (n-C16:1) -> 1-hexadec-9-enoyl-sn-glycerol 3-phosphate + acyl carrier protein  (cytosol)
   Genes: BN96_RS09035

40. Lysophospholipase L1 (2-acylglycerophosphotidate, n-C16:1) (LPLIPAL1A161), EC 3.1.1.5
   1-hexadec-9-enoyl-sn-glycerol 3-phosphate + H2O -> Glycerol 3-phosphate + H+ + Hexadecenoate (n-C16:1)  (cytosol)
   Genes: WP_019183770.1

41. glycerol-3-phosphate acyltransferase (C18:0) (G3PAT180), EC 2.3.1.15
   Glycerol 3-phosphate + Octadecanoyl-ACP (n-C18:0ACP) -> 1-octadecanoyl-sn-glycerol 3-phosphate + acyl carrier protein  (cytosol)
   Genes: BN96_RS09035

42. 1-octadecanoyl-sn-glycerol 3-phosphate O-acyltransferase (n-C18:0) (AGPAT180), EC 2.3.1.51
   1-octadecanoyl-sn-glycerol 3-phosphate + Octadecanoyl-ACP (n-C18:0ACP) -> acyl carrier protein + 1,2-dioctadecanoyl-sn-glycerol 3-phosphate  (cytosol)

43. CDP-diacylglycerol synthetase (n-C18:0) (DASYN180), EC 2.7.7.41
   CTP + H+ + 1,2-dioctadecanoyl-sn-glycerol 3-phosphate -> CDP-1,2-dioctadecanoylglycerol + Diphosphate  (cytosol)
   Genes: WP_019184401.1 or BN96_RS10475

44. CDP-Diacylglycerol pyrophostatase (n-C18:0) (CDAPPA180), EC 3.6.1.26
   CDP-1,2-dioctadecanoylglycerol + H2O -> CMP + 2 H+ + 1,2-dioctadecanoyl-sn-glycerol 3-phosphate  (cytosol)
   Genes: BN96_RS14070

45. Phosphatidylglycerol synthase (n-C18:0) (PGSA180), EC 2.7.8.5
   CDP-1,2-dioctadecanoylglycerol + Glycerol 3-phosphate -> CMP + H+ + Phosphatidylglycerophosphate (dioctadecanoyl, n-C18:0)  (cytosol)
   Genes: BN96_RS05055 or WP_019183370.1

46. phosphatidylglycerol phosphate phosphatase (n-C18:0) (PGPP180), EC 3.1.3.27
   H2O + Phosphatidylglycerophosphate (dioctadecanoyl, n-C18:0) -> Phosphatidylglycerol (dioctadecanoyl, n-C18:0) + phosphate  (cytosol)

47. Phosphatidylserine syntase (n-C18:0) (PSSA180), EC 2.7.8.8
   CDP-1,2-dioctadecanoylglycerol + L-serine -> CMP + H+ + phosphatidylserine (dioctadecanoyl, n-C18:0)  (cytosol)
   Genes: BN96_RS09155 or BN96_RS00880 or WP_019184144.1 or WP_019182562.1

48. Phosphatidylserine decarboxylase (n-C18:0) (PSD180), EC 4.1.1.65
   H+ + phosphatidylserine (dioctadecanoyl, n-C18:0) -> CO2 + phosphatidylethanolamine (dioctadecanoyl, n-C18:0)  (cytosol)
   Genes: WP_019182655.1 or BN96_RS01350

49. Lysophospholipase L1 (2-acylglycerophosphotidate, n-C18:0) (LPLIPAL1A180), EC 3.1.1.5
   1-octadecanoyl-sn-glycerol 3-phosphate + H2O -> Glycerol 3-phosphate + H+ + octadecanoate (n-C18:0)  (cytosol)
   Genes: WP_019183770.1

50. glycerol-3-phosphate acyltransferase (C18:1) (G3PAT181), EC 2.3.1.15
   Glycerol 3-phosphate + cis-octadec-11-enoyl-[acyl-carrier protein] (n-C18:1) -> 1-octadec-11-enoyl-sn-glycerol 3-phosphate + acyl carrier protein  (cytosol)
   Genes: BN96_RS09035

51. Lysophospholipase L1 (2-acylglycerophosphotidate, n-C18:1) (LPLIPAL1A181), EC 3.1.1.5
   1-octadec-11-enoyl-sn-glycerol 3-phosphate + H2O -> Glycerol 3-phosphate + H+ + octadecenoate (n-C18:1)  (cytosol)
   Genes: WP_019183770.1

52. anteisopentadecanoyl-glycerol-3-phosphate O-acyltransferase (G3PATAI15), EC 2.3.1.15
   fa4coa,Anteiso-C15:0 CoA Anteisopentadecanoyl-CoA + Glycerol 3-phosphate + H+ -> 1-anteisopentadecanoyl-sn-glycerol 3-phosphate (12-methyl-tetradecanoyl, anteiso-C15) + CoA  (cytosol)
   Genes: BN96_RS09035

53. anteisoheptadecanoyl-glycerol-3-phosphate O-acyltransferase (G3PATAI17), EC 2.3.1.15
   fa12coa,Anteiso-C17:0 CoA Anteisoheptadecanoyl-CoA + Glycerol 3-phosphate -> 1-anteisoheptadecanoyl-sn-glycerol 3-phosphate (14-methyl-hexadecanoyl, anteiso-C17) + CoA  (cytosol)
   Genes: BN96_RS09035

54. anteisoheptadecanoyl-1-acylglycerol-3-phosphate O-acyltransferase (ACOAAGPATAI17), EC 2.3.1.51
   1-anteisoheptadecanoyl-sn-glycerol 3-phosphate (14-methyl-hexadecanoyl, anteiso-C17) + fa12coa,Anteiso-C17:0 CoA Anteisoheptadecanoyl-CoA -> CoA + 1,2-dianteisoheptadecanoyl-sn-glycerol 3-phosphate (14-methyl-hexadecanoyl, anteiso-C17)  (cytosol)

55. anteisoheptadecanoyl-phosphatidate cytidylyltransferase (DASYNAI17), EC 2.7.7.41
   CTP + H+ + 1,2-dianteisoheptadecanoyl-sn-glycerol 3-phosphate (14-methyl-hexadecanoyl, anteiso-C17) -> CDP-1,2-dianteisoheptadecanoylglycerol (14-methyl-hexadecanoyl, anteiso-C17) + Diphosphate  (cytosol)
   Genes: BN96_RS10475 or WP_019184401.1

56. anteisoheptadecanoyl-CDPdiacylglycerolsn-glycerol-3-phosphate 3-phosphatidyltransferase (PGSAAI17), EC 2.7.8.5
   CDP-1,2-dianteisoheptadecanoylglycerol (14-methyl-hexadecanoyl, anteiso-C17) + Glycerol 3-phosphate -> CMP + H+ + Phosphatidylglycerophosphate (14-methyl-hexadecanoyl, anteiso-C17)  (cytosol)
   Genes: WP_019183370.1 or BN96_RS05055

57. anteisoheptadecanoyl-Phosphatidylglycerophosphate phosphohydrolase (PGPPAI17), EC 3.1.3.27
   H2O + Phosphatidylglycerophosphate (14-methyl-hexadecanoyl, anteiso-C17) -> Phosphatidylglycerol (14-methyl-hexadecanoyl, anteiso-C17) + phosphate  (cytosol)

58. anteisoheptadecanoyl-CDPdiacylglycerol-serine O-phosphatidyltransferase (PSSAAI17), EC 2.7.8.8
   CDP-1,2-dianteisoheptadecanoylglycerol (14-methyl-hexadecanoyl, anteiso-C17) + L-serine -> CMP + H+ + Phosphatidylserine (14-methyl-hexadecanoyl, anteiso-C17)  (cytosol)
   Genes: BN96_RS09155 or BN96_RS00880 or WP_019184144.1 or WP_019182562.1

59. anteisoheptadecanoyl-phosphatidylserine decarboxylase (PSDAI17), EC 4.1.1.65
   H+ + Phosphatidylserine (14-methyl-hexadecanoyl, anteiso-C17) -> CO2 + Phosphatidylethanolamine (14-methyl-hexadecanoyl, anteiso-C17)  (cytosol)
   Genes: WP_019182655.1 or BN96_RS01350

60. isohexadecanoyl-glycerol-3-phosphate O-acyltransferase (G3PATI16), EC 2.3.1.15
   Glycerol 3-phosphate + H+ + fa6coa,Iso-C16:0 CoA Isohexadecanoyl-CoA -> 1-isohexadecanoyl-sn-glycerol 3-phosphate (14-methyl-pentadecanoyl, iso-C16) + CoA  (cytosol)
   Genes: BN96_RS09035

61. isoheptadecanoyl-glycerol-3-phosphate O-acyltransferase (G3PATI17), EC 2.3.1.15
   Glycerol 3-phosphate + fa11coa, Iso-C17:0 CoA Isoheptadecanoyl-CoA -> 1-isoheptadecanoyl-sn-glycerol 3-phosphate (15-methyl-hexadecanoyl, iso-C17) + CoA  (cytosol)
   Genes: BN96_RS09035

62. Glycerol-3-Phosphate Dehydrogenase (NAD) (G3PD1), EC 1.1.1.94
   Glycerol 3-phosphate + NAD+ <-> Dihydroxyacetone phosphate + H+ + NADH  (cytosol)
   Genes: BN96_RS13050 or BN96_RS13050

63. Alkaline Phosphatase (ALKP), EC 3.1.3.1
   Dihydroxyacetone phosphate + H2O -> glycerone + phosphate  (cytosol)
   Genes: BN96_RS01175 or WP_019182621.1

64. glycerol-3-phosphate dehydrogenase (NADP) (G3PD2), EC 1.1.1.94
   Glycerol 3-phosphate + NADP+ -> Dihydroxyacetone phosphate + H+ + NADPH  (cytosol)
   Genes: BN96_RS13050 or BN96_RS13050

65. glycerol-3-phosphate dehydrogenase (ubiquinone-8) (G3PD5), EC 1.1.99.5
   Glycerol 3-phosphate + Ubiquinone-8 -> Dihydroxyacetone phosphate + Ubiquinol-8  (cytosol)
   Genes: WP_019184890.1 or WP_019183622.1

66. glycerol-3-phosphate dehydrogenase (menaquinone-8) (G3PD6), EC 1.1.99.5
   Glycerol 3-phosphate + Menaquinone 8 -> Dihydroxyacetone phosphate + Menaquinol 8  (cytosol)
   Genes: BN96_RS06340

67. glycerol-3-phosphate dehydrogenase (demethylmenaquinone-8) (G3PD7), EC 1.1.99.5
   2-Demethylmenaquinone 8 + Glycerol 3-phosphate -> 2-Demethylmenaquinol 8 + Dihydroxyacetone phosphate  (cytosol)
   Genes: BN96_RS06340

68. glycerol 3 phosphate dehydrogenase FAD irreversible (G3PD8i)
   FAD + Glycerol 3-phosphate -> Dihydroxyacetone phosphate + FADH2  (cytosol)
   Genes: BN96_RS06340 or (WP_019184890.1 or WP_019183622.1)

69. Glycerophosphodiester glycerophosphohydrolase (GPDGPH)
   Glycerophosphodiester + H2O <-> Glycerol 3-phosphate + H+ + alcohol  (cytosol)
   Genes: WP_051010509.1

70. Phosphatidylglycerol synthase (n-C12:0) (PGSA120), EC 2.7.8.5
   CDP-1,2-didodecanoylglycerol + Glycerol 3-phosphate -> CMP + H+ + Phosphatidylglycerophosphate (didodecanoyl, n-C12:0)  (cytosol)
   Genes: BN96_RS05055 or WP_019183370.1

71. Phosphatidylglycerol synthase (n-C14:0) (PGSA140), EC 2.7.8.5
   CDP-1,2-ditetradecanoylglycerol + Glycerol 3-phosphate -> CMP + H+ + Phosphatidylglycerophosphate (ditetradecanoyl, n-C14:0)  (cytosol)
   Genes: WP_019183370.1 or BN96_RS05055

72. Phosphatidylglycerol synthase (n-C14:1) (PGSA141), EC 2.7.8.5
   CDP-1,2-ditetradec-7-enoylglycerol + Glycerol 3-phosphate -> CMP + H+ + Phosphatidylglycerophosphate (ditetradec-7-enoyl, n-C14:1)  (cytosol)
   Genes: BN96_RS05055 or WP_019183370.1

73. Phosphatidylglycerol synthase (n-C16:0) (PGSA160), EC 2.7.8.5
   CDP-1,2-dihexadecanoylglycerol + Glycerol 3-phosphate -> CMP + H+ + Phosphatidylglycerophosphate (dihexadecanoyl, n-C16:0)  (cytosol)
   Genes: BN96_RS05055 or WP_019183370.1

74. Phosphatidylglycerol synthase (n-C16:1) (PGSA161), EC 2.7.8.5
   CDP-1,2-dihexadec-9-enoylglycerol + Glycerol 3-phosphate -> CMP + H+ + Phosphatidylglycerophosphate (dihexadec-9-enoyl, n-C16:1)  (cytosol)
   Genes: WP_019183370.1 or BN96_RS05055

75. Phosphatidylglycerol synthase (n-C18:1) (PGSA181), EC 2.7.8.5
   CDP-1,2-dioctadec-11-enoylglycerol + Glycerol 3-phosphate -> CMP + H+ + Phosphatidylglycerophosphate (dioctadec-11-enoyl, n-C18:1)  (cytosol)
   Genes: BN96_RS05055 or WP_019183370.1

76. anteisopentadecanoyl-CDPdiacylglycerolsn-glycerol-3-phosphate 3-phosphatidyltransferase (PGSAAI15), EC 2.7.8.5
   CDP-1,2-dianteisopentadecanoylglycerol (12-methyl-tetradecanoyl, anteiso-C15) + Glycerol 3-phosphate -> CMP + H+ + Phosphatidylglycerophosphate (12-methyl-tetradecanoyl, anteiso-C15)  (cytosol)
   Genes: BN96_RS05055 or WP_019183370.1

77. isotetradecanoyl-CDPdiacylglycerolsn-glycerol-3-phosphate 3-phosphatidyltransferase (PGSAI14), EC 2.7.8.5
   CDP-1,2-diisotetradecanoylglycerol (12-methyl-tridecanoyl, iso-C14) + Glycerol 3-phosphate -> CMP + H+ + Phosphatidylglycerophosphate (12-methyltridecanoyl, iso-C14)  (cytosol)
   Genes: BN96_RS05055 or WP_019183370.1

78. isopentadecanoyl-CDPdiacylglycerolsn-glycerol-3-phosphate 3-phosphatidyltransferase (PGSAI15), EC 2.7.8.5
   CDP-1,2-diisopentadecanoylglycerol (13-methyl-tetradecanoyl, iso-C15) + Glycerol 3-phosphate -> CMP + H+ + Phosphatidylglycerophosphate (13-methyltetradecanoyl, iso-C15)  (cytosol)
   Genes: BN96_RS05055 or WP_019183370.1

79. isohexadecanoyl-CDPdiacylglycerolsn-glycerol-3-phosphate 3-phosphatidyltransferase (PGSAI16), EC 2.7.8.5
   CDP-1,2-diisohexadecanoylglycerol (14-methyl-pentadecanoyl, iso-C16) + Glycerol 3-phosphate -> CMP + H+ + Phosphatidylglycerophosphate (14-methylpentadecanoyl, iso-C16)  (cytosol)
   Genes: WP_019183370.1 or BN96_RS05055

80. isoheptadecanoyl-CDPdiacylglycerol-serine O-phosphatidyltransferase (PSSAI17), EC 2.7.8.8
   CDP-1,2-diisoheptadecanoylglycerol (15-methyl-hexadecanoyl, iso-C17) + L-serine -> CMP + H+ + Phosphatidylserine (15-methyl-hexadecanoyl, iso-C17)  (cytosol)
   Genes: WP_019182562.1 or WP_019184144.1 or BN96_RS00880 or BN96_RS09155

81. isoheptadecanoyl-phosphatidylserine decarboxylase (PSDI17), EC 4.1.1.65
   H+ + Phosphatidylserine (15-methyl-hexadecanoyl, iso-C17) -> CO2 + Phosphatidylethanolamine (15-methyl-hexadecanoyl, iso-C17)  (cytosol)
   Genes: BN96_RS01350 or WP_019182655.1

82. N-Acyl-L-amino-acid amidohydrolase (ALAAH)
   N-Acyl-L-amino acid + H2O <-> R total + H+ + L-2-Amino acid  (cytosol)
   Genes: BN96_RS16985 or WP_019184383.1

83. 6-carboxyhexanoate-CoA ligase (CHCOAL), EC 6.2.1.14
   ATP + CoA + Pimelate -> AMP + Pimeloyl-CoA + Diphosphate  (cytosol)

84. diacylglycerol kinase (n-C12:0) (DAGK120), EC 2.7.1.107
   1,2-Diacyl-sn-glycerol (didodecanoyl, n-C12:0) + ATP -> ADP + H+ + 1,2-didodecanoyl-sn-glycerol 3-phosphate  (cytosol)
   Genes: WP_019182439.1 or WP_019182432.1 or BN96_RS00240

85. CDP-diacylglycerol synthetase (n-C12:0) (DASYN120), EC 2.7.7.41
   CTP + H+ + 1,2-didodecanoyl-sn-glycerol 3-phosphate -> CDP-1,2-didodecanoylglycerol + Diphosphate  (cytosol)
   Genes: WP_019184401.1 or BN96_RS10475

86. CDP-Diacylglycerol pyrophostatase (n-C12:0) (CDAPPA120), EC 3.6.1.26
   CDP-1,2-didodecanoylglycerol + H2O -> CMP + 2 H+ + 1,2-didodecanoyl-sn-glycerol 3-phosphate  (cytosol)
   Genes: BN96_RS14070

87. Phosphatidylserine syntase (n-C12:0) (PSSA120), EC 2.7.8.8
   CDP-1,2-didodecanoylglycerol + L-serine -> CMP + H+ + phosphatidylserine (didodecanoyl, n-C12:0)  (cytosol)
   Genes: BN96_RS00880 or BN96_RS09155 or WP_019182562.1 or WP_019184144.1

88. Phosphatidylserine decarboxylase (n-C12:0) (PSD120), EC 4.1.1.65
   H+ + phosphatidylserine (didodecanoyl, n-C12:0) -> CO2 + phosphatidylethanolamine (didodecanoyl, n-C12:0)  (cytosol)
   Genes: BN96_RS01350 or WP_019182655.1

89. diacylglycerol kinase (n-C14:0) (DAGK140), EC 2.7.1.107
   1,2-Diacyl-sn-glycerol (ditetradecanoyl, n-C14:0) + ATP -> ADP + H+ + 1,2-ditetradecanoyl-sn-glycerol 3-phosphate  (cytosol)
   Genes: WP_019182432.1 or BN96_RS00240 or WP_019182439.1

90. CDP-diacylglycerol synthetase (n-C14:0) (DASYN140), EC 2.7.7.41
   CTP + H+ + 1,2-ditetradecanoyl-sn-glycerol 3-phosphate -> CDP-1,2-ditetradecanoylglycerol + Diphosphate  (cytosol)
   Genes: BN96_RS10475 or WP_019184401.1